One subsystem of AGORA2 Neisseria sicca 4320, a genome-scale metabolic model of Neisseria sicca 4320, version 2.01: 17 reactions and 12 genes.
Reactions are grouped by the subsystem they have in other AGORA2 strains.

reaction | equation | compartment | EC | gene rule | PMID
Methyltransferase | 5 Methyltetrahydropteroyltri L glutamate + S-Adenosyl-L-homocysteine + H+ <-> S-Adenosyl-L-methionine + Tetrahydropteroyltri L glutamate | cytoplasm | 2.1.1.- | NSCA4_RS0102950 | -
S-adenosylhomocysteine nucleosidase reversible | S-Adenosyl-L-homocysteine + H2O <-> Adenine + S-Ribosyl-L-homocysteine | cytoplasm | 3.2.2.9 | NSCA4_RS0104645 and NSCA4_RS0104645 | -
S-ribosylhomocysteine cleavage enzyme | S-Ribosyl-L-homocysteine -> 4,5-dihydroxy-2,3-pentanedione + L-homocysteine | cytoplasm | 4.4.1.21 | NSCA4_RS0101940 | -
O-Acetyl-L-homoserine acetate-lyase | O-Acetyl-L-homoserine + Reduced thioredoxin + thiosulfate(2-) <-> Acetate + H+ + L-homocysteine + Sulfite + Oxidized thioredoxin | cytoplasm | 2.5.1.49 | NSCA4_RS0105730 or NSCA4_RS0109610 | -
cysteine synthase (Thiosulfate) | O-Acetyl-L-serine + Reduced thioredoxin + thiosulfate(2-) <-> Acetate + L-cysteine + H+ + Sulfite + Oxidized thioredoxin | cytoplasm | 2.5.1.47 | NSCA4_RS0109950 | -
O-Acetyl-L-homoserine succinate-lyase (adding cysteine) | O-Acetyl-L-homoserine + L-cysteine -> Acetate + L-cystathionine + H+ | cytoplasm | 2.5.1.48 | NSCA4_RS0108655 | -
O-succinylhomoserine lyase reversible | L-cysteine + O-Succinyl-L-homoserine <-> L-cystathionine + H+ + Succinate | cytoplasm | 4.2.99.9 | NSCA4_RS0108655 | -
L-methionine-S-oxide reductase, reversible | L-Methionine Sulfoxide + Reduced thioredoxin <-> H2O + L-methionine + Oxidized thioredoxin | cytoplasm | 1.8.4.13, 1.8.4.14 | NSCA4_RS0103570 | -
Methionine Adenosyltransferase | ATP + H2O + L-methionine -> S-Adenosyl-L-methionine + phosphate + Diphosphate | cytoplasm | 2.5.1.6 | NSCA4_RS0101560 | -
5 methyltetrahydropteroyltriglutamate homocysteine S methyltransferase | 5 Methyltetrahydropteroyltri L glutamate + L-homocysteine -> L-methionine + Tetrahydropteroyltri L glutamate | cytoplasm | 2.1.1.14 | NSCA4_RS0102950 | -
homoserine O-trans-acetylase | Acetyl-CoA + L-homoserine <-> O-Acetyl-L-homoserine + CoA | cytoplasm | 2.3.1.31 | NSCA4_RS0109485 | -
O-acetylhomoserine (thiol)-lyase | O-Acetyl-L-homoserine + Hydrogen sulfide -> Acetate + H+ + L-homocysteine | cytoplasm | 2.5.1.49 | NSCA4_RS0105730 or NSCA4_RS0109610 | -
RE3009C | Phosphoadenosine phosphosulfate + Reduced thioredoxin -> 2 H+ + adenosine 3,5-bismonophosphate(4-) + Sulfite + Oxidized thioredoxin | cytoplasm | - | NSCA4_RS0109410 and NSCA4_RS0109410 | -
Serine acetyltransferase (EC 2.3.1.30) | Acetyl-CoA + L-serine -> O-Acetyl-L-serine + CoA | cytoplasm | 2.3.1.30 | NSCA4_RS0108540 | -
cysteine synthase | O-Acetyl-L-serine + Hydrogen sulfide -> Acetate + L-cysteine + H+ | cytoplasm | 2.5.1.47 | NSCA4_RS0109950 | -
O-succinylhomoserine lyase (H2S), irreversible | Hydrogen sulfide + O-Succinyl-L-homoserine -> H+ + L-homocysteine + Succinate | cytoplasm | 4.2.99.9 | NSCA4_RS0105730 or NSCA4_RS0109610 | -
O-succinylhomoserine lyase (elimination) | H2O + O-Succinyl-L-homoserine -> 2-Oxobutanoate + H+ + Ammonium + Succinate | cytoplasm | - | NSCA4_RS0108655 | -

Genes: NSCA4_RS0102950, NSCA4_RS0104645, NSCA4_RS0105730, NSCA4_RS0109610, NSCA4_RS0109950, NSCA4_RS0109485, NSCA4_RS0101560, NSCA4_RS0108655, NSCA4_RS0103570, NSCA4_RS0109410, NSCA4_RS0101940, NSCA4_RS0108540

Subsystem: Methionine and cysteine metabolism